erythro-tetrahydrobiopterin biosynthesis I in Phenylobacterium zucineum
Subsystem of Phenylobacterium-zucineum (paromita98/RECONSTRUCTION-OF-GENOME-SCALE-METABOLIC-MODEL), a genome-scale metabolic model of Phenylobacterium zucineum. It holds 5 reactions and 3 genes.

1. GTP 7,8-8,9-dihydrolase (rxn00299_c0), EC 3.5.4.16
   H2O + GTP -> 2 H+ + Formate + 7,8-Dihydroneopterin 3'-triphosphate  (cytosol)
   Genes: NC_011143_1_140865_140305 or NC_011144_1_3545016_3545573 or NC_011144_1_424130_423582

2. formamidopyrimidine nucleoside triphosphate amidohydrolase (rxn03419_c0), EC 3.5.4.16
   H2O + Formamidopyrimidine nucleoside triphosphate <-> H+ + Formate + 2,5-Diaminopyrimidine nucleoside triphosphate  (cytosol)
   Genes: NC_011143_1_140865_140305 or NC_011144_1_3545016_3545573 or NC_011144_1_424130_423582

3. 2,5-Diaminopyrimidine nucleoside triphosphate mutase (rxn03421_c0), EC 3.5.4.16
   2,5-Diaminopyrimidine nucleoside triphosphate <-> 2,5-Diamino-6-(5'-triphosphoryl-3',4'-trihydroxy-2'-oxopentyl)- amino-4-oxopyrimidine  (cytosol)
   Genes: NC_011143_1_140865_140305 or NC_011144_1_3545016_3545573 or NC_011144_1_424130_423582

4. 2-Amino-4-hydroxy-6-(erythro-1,2,3-trihydroxypropyl) dihydropteridine triphosphate hydrolase (rxn03174_c0), EC 3.5.4.16
   2,5-Diamino-6-(5'-triphosphoryl-3',4'-trihydroxy-2'-oxopentyl)- amino-4-oxopyrimidine -> H2O + 7,8-Dihydroneopterin 3'-triphosphate  (cytosol)
   Genes: NC_011143_1_140865_140305 or NC_011144_1_3545016_3545573 or NC_011144_1_424130_423582

5. GTP 8,9-hydrolase (rxn00302_c0), EC 3.5.4.16
   H2O + GTP -> H+ + Formamidopyrimidine nucleoside triphosphate  (cytosol)
   Genes: NC_011143_1_140865_140305 or NC_011144_1_3545016_3545573 or NC_011144_1_424130_423582